Lactobacillus plantarum strain P76 (Tjmoutinho/Lactobacillus): genome-scale metabolic model of Lactiplantibacillus plantarum
File 1590.335.xml in the GitHub repository Tjmoutinho/Lactobacillus.

The model has 1133 reactions, 1173 metabolites and 681 genes. Metabolites by compartment: cytosol 1071, extracellular 102.
The model file names no subsystems; reactions are grouped by the subsystem or pathway that their identifiers have in BiGG, VMH, KEGG or MetaCyc, so a group may be only a fragment of its pathway.

Subsystems (reactions, genes):
- Reactions with no subsystem: 288, 250
- Transport: 108, 115
- Exchange and demand reactions: 103, 0
- Purine metabolism: 46, 43
- Pyrimidine metabolism: 43, 45
- Glycolysis / Gluconeogenesis: 22, 41
- Arginine and proline metabolism: 22, 19
- Glycine, serine and threonine metabolism: 21, 29
- Cysteine and methionine metabolism: 18, 18
- Fatty acid biosynthesis: 18, 5
- Porphyrin and chlorophyll metabolism: 17, 4
- Galactose metabolism: 16, 21
- Phenylalanine, tyrosine and tryptophan biosynthesis: 16, 16
- Histidine metabolism: 15, 15
- Amino sugar and nucleotide sugar metabolism: 15, 17
- Alanine, aspartate and glutamate metabolism: 14, 20
- Pentose and glucuronate interconversions: 13, 17
- Pentose phosphate pathway: 13, 19
- Starch and sucrose metabolism: 11, 20
- Pantothenate and CoA biosynthesis: 11, 8
- One carbon pool by folate: 11, 7
- Folate biosynthesis: 10, 8
- Glycerophospholipid metabolism: 10, 10
- Terpenoid backbone biosynthesis: 9, 13
- Pyruvate metabolism: 9, 19
- Fructose and mannose metabolism: 9, 11
- Propanoate metabolism: 8, 13
- Riboflavin metabolism: 8, 6
- Thiamine metabolism: 8, 7
- Nicotinate and nicotinamide metabolism: 8, 9
- Peptidoglycan biosynthesis: 7, 6
- Streptomycin biosynthesis: 7, 8
- Lysine biosynthesis: 7, 4
- Vitamin B6 metabolism: 7, 4
- Glyoxylate and dicarboxylate metabolism: 7, 7
- Naphthalene degradation: 7, 6
- Ubiquinone and other terpenoid-quinone biosynthesis: 7, 8
- Primary bile acid biosynthesis: 6, 6
- Anthocyanin biosynthesis: 6, 1
- Glutathione metabolism: 5, 5
- Sphingolipid metabolism: 5, 4
- beta-Alanine metabolism: 4, 4
- Atrazine degradation: 4, 3
- Steroid biosynthesis: 4, 1
- Retinol metabolism: 4, 6
- Carbon fixation in photosynthetic organisms: 4, 6
- Tryptophan metabolism: 4, 3
- Glycerolipid metabolism: 4, 10
- Methane metabolism: 3, 5
- Phenylalanine metabolism: 3, 4
- Citrate cycle (TCA cycle): 3, 2
- Phosphonate and phosphinate metabolism: 3, 3
- Taurine and hypotaurine metabolism: 3, 5
- Geraniol degradation: 3, 1
- Lysine degradation: 3, 2
- Aminobenzoate degradation: 3, 2
- Valine, leucine and isoleucine degradation: 3, 1
- superpathway of chorismate metabolism: 3, 2
- Drug metabolism - cytochrome P450: 3, 5
- D-Glutamine and D-glutamate metabolism: 3, 3
- Limonene and pinene degradation: 2, 1
- Ascorbate and aldarate metabolism: 2, 2
- Inositol phosphate metabolism: 2, 1
- Arachidonic acid metabolism: 2, 1
- Ether lipid metabolism: 2, 1
- Polycyclic aromatic hydrocarbon degradation: 2, 1
- Chloroalkane and chloroalkene degradation: 2, 5
- Fatty Acid Degradation: 2, 5
- D-Alanine metabolism: 2, 2
- Carotenoid biosynthesis: 2, 2
- Glycosphingolipid biosynthesis - ganglio series: 2, 2
- Benzoate degradation: 2, 2
- Zeatin biosynthesis: 2, 1
- Drug metabolism - other enzymes: 2, 2
- Tyrosine metabolism: 2, 11
- Biosynthesis of siderophore group nonribosomal peptides: 1, 1
- S-adenosyl-L-methionine cycle I: 1, 1
- superpathway of purines degradation in plants: 1, 1
- homospermidine biosynthesis: 1, 1
- (aminomethyl)phosphonate degradation: 1, 1
- Tropane, piperidine and pyridine alkaloid biosynthesis: 1, 1
- 2-deoxy-D-glucose 6-phosphate degradation: 1, 1
- pyruvate fermentation to opines: 1, 1
- L-proline biosynthesis II (from arginine): 1, 3
- poly(ribitol phosphate) wall teichoic acid biosynthesis I (B. subtilis): 1, 1
- fructan biosynthesis: 1, 2
- glycerol degradation I: 1, 5
- citrate lyase activation: 1, 1
- Clavulanic acid biosynthesis: 1, 2
- Synthesis and degradation of ketone bodies: 1, 1
- Lipoic acid metabolism: 1, 2
- succinoglycan biosynthesis: 1, 3
- Flavone and flavonol biosynthesis: 1, 2
- Butanoate metabolism: 1, 1
- rubber biosynthesis: 1, 1
- Nitrogen metabolism: 1, 1
- sophoraflavanone G biosynthesis: 1, 1
- galactitol degradation: 1, 1
- glycerol degradation V: 1, 4
- heterolactic fermentation: 1, 2
- ATP biosynthesis: 1, 4
- Lipopolysaccharide biosynthesis: 1, 1
- superpathway of methylglyoxal degradation: 1, 2
- aerobic respiration I (cytochrome c): 1, 1
- dibenzothiophene desulfurization: 1, 4
- lactose degradation II: 1, 1
- Cyanoamino acid metabolism: 1, 1
- ophiobolin F biosynthesis: 1, 3
- Metabolism of xenobiotics by cytochrome P450: 1, 5
- L-methionine salvage from L-homocysteine: 1, 1
- vicianin bioactivation: 1, 2
- L-lysine biosynthesis V: 1, 1
- Sesquiterpenoid and triterpenoid biosynthesis: 1, 1
- superpathway of cytosolic glycolysis (plants), pyruvate dehydrogenase and TCA cycle: 1, 1
- Styrene degradation: 1, 1
- C5-Branched dibasic acid metabolism: 1, 1
- sedoheptulose bisphosphate bypass: 1, 3
- pentose phosphate pathway (oxidative branch) I: 1, 1
- superpathway of pentose and pentitol degradation: 1, 1
- L-isoleucine degradation I: 1, 0
- L-leucine degradation I: 1, 0
- enterobacterial common antigen biosynthesis: 1, 0
- superpathway of ergosterol biosynthesis I: 1, 0

Biomass reaction GramPositiveBiomass auto biomass: 41.2914 ATP + 0.00793966 NAD + 0.00793966 NADP + 0.00793966 CoA + 0.00793966 FAD + 0.00793966 Pyridoxal phosphate + 0.00793966 S-Adenosyl-L-methionine + 0.261005 L-Glutamate + 0.00793966 Heme + 0.00793966 Mn2+ + 0.409331 Glycine + 0.00793966 Zn2+ + 0.267561 L-Alanine + 0.0424026 GTP + 0.323695 L-Lysine + 0.148326 L-Aspartate + 0.00793966 GSH + 0.00793966 Sulfate + 0.193398 L-Arginine + 0.0261242 CTP + 0.261005 L-Glutamine + 0.216753 L-Serine + 0.00793966 TPP + 0.00793966 Cu2+ + 0.113498 L-Methionine + 0.0282247 UTP + 0.00793966 Ca2+ + 0.0544956 L-Tryptophan + 0.176189 L-Phenylalanine + 41.257 H+ + 0.11104 L-Tyrosine + 0.056954 L-Cysteine + 0.00793966 Tetrahydrofolate + 0.00793966 Cl- + 0.34746 L-Leucine + 0.014972 dATP + 0.00793966 Putrescine + 0.0819482 L-Histidine + 0.161028 L-Proline + 0.148326 L-Asparagine + 0.00793966 Co2+ + 0.307716 L-Valine + 0.186842 L-Threonine + 0.00793966 Calomide + 0.00793966 10-Formyltetrahydrofolate + 0.00793966 K+ + 0.00793966 Riboflavin + 0.0119029 dGTP + 0.00793966 Mg + 0.00793966 Spermidine + 0.270429 L-Isoleucine + 0.00793966 5-Methyltetrahydrofolate + 0.0119029 dCTP + 0.014972 TTP + 0.00793966 Siroheme + 0.00180606 Bactoprenyl diphosphate + 0.00793966 Fe2+ + 0.00793966 fe3 + 0.00180606 tcam + 0.00793966 ACP + 0.00793966 2-Demethylmenaquinone 8 + 0.00793966 Menaquinone 8 + 0.00858713 phosphatidylethanolamine dioctadecanoyl + 0.00858713 Phosphatidylglycerol dioctadecanoyl + 0.00793966 Ubiquinone-8 + 0.00180606 Peptidoglycan polymer (n subunits) + 0.00180606 glycerol teichoic acid (n=45), linked, unsubstituted + 0.00180606 glycerol teichoic acid (n=45), linked, D-ala substituted + 0.00180606 glycerol teichoic acid (n=45), linked, glucose substituted + 0.00858713 Diisoheptadecanoylphosphatidylethanolamine + 0.00858713 Dianteisoheptadecanoylphosphatidylethanolamine + 0.00858713 Diisoheptadecanoylphosphatidylglycerol + 0.00858713 Dianteisoheptadecanoylphosphatidylglycerol + 0.00180606 Stearoyllipoteichoic acid (n=24), linked, unsubstituted + 0.00180606 Isoheptadecanoyllipoteichoic acid (n=24), linked, unsubstituted + 0.00180606 Anteisoheptadecanoyllipoteichoic acid (n=24), linked, unsubstituted + 0.00180606 Stearoyllipoteichoic acid (n=24), linked, glucose substituted + 0.00180606 Isoheptadecanoyllipoteichoic acid (n=24), linked, glucose substituted + 0.00180606 Anteisoheptadecanoyllipoteichoic acid (n=24), linked, glucose substituted + 0.00180606 Stearoyllipoteichoic acid (n=24), linked, N-acetyl-D-glucosamine + 0.00180606 Isoheptadecanoyllipoteichoic acid (n=24), linked, N-acetyl-D-glucosamine + 0.00180606 Anteisoheptadecanoyllipoteichoic acid (n=24), linked, N-acetyl-D-glucosamine + 0.00180606 Stearoyllipoteichoic acid (n=24), linked, D-alanine substituted + 0.00180606 Isoheptadecanoyllipoteichoic acid (n=24), linked, D-alanine substituted + 0.00180606 Anteisoheptadecanoyllipoteichoic acid (n=24), linked, D-alanine substituted + 0.00858713 Stearoylcardiolipin (B. subtilis) + 0.00858713 Isoheptadecanoylcardiolipin (B. subtilis) + 0.00858713 Anteisoheptadecanoylcardiolipin (B. subtilis) + Protein biosynthesis + DNA replication + RNA transcription => 45.354 H2O + 41.257 ADP + 41.2491 Phosphate + 0.184896 PPi + 0.00793966 Dimethylbenzimidazole + 0.00793966 Cobinamide + Biomass + 0.00793966 apo-ACP + 0.00722423 Peptidoglycan polymer (n-1 subunits)